674529.0 (lanl/friendlyNets): Purine metabolism
Organism: Bacteroides faecis
68 reactions and 49 genes.
The model file names no subsystems; reactions are grouped by the subsystem or pathway that their identifiers have in BiGG, VMH, KEGG or MetaCyc, so a group may be only a fragment of its pathway.

1. XTP pyrophosphohydrolase, EC 3.6.1.-, 3.6.1.19, 3.6.1.66
   XTP + H2O → XMP + PPi + 2 H+  (cytosol)
   Genes: K6V30_RS04370

2. Xanthosine-5'-phosphate:L-glutamine amido-ligase (AMP-forming), EC 6.3.5.2
   H2O + ATP + L-Glutamine + XMP → PPi + AMP + L-Glutamate + 3 H+ + GMP  (cytosol)
   Genes: guaA or WP_109114937.1 or guaA or WP_109114937.1

3. Guanosine 5'-monophosphate phosphohydrolase, EC 3.1.3.5
   GMP + H2O → Guanosine + Phosphate  (cytosol)
   Genes: K6V30_RS19120 or K6V30_RS01840 or K6V30_RS01835 or K6V30_RS18180 or surE

4. guanosine:phosphate alpha-D-ribosyltransferase, EC 2.4.2.1, 2.4.2.15
   Phosphate + Guanosine ⇌ Guanine + Ribose 1-phosphate  (cytosol)
   Genes: K6V30_RS23180 or K6V30_RS11255

5. GMP:diphosphate 5-phospho-alpha-D-ribosyltransferase, EC 2.4.2.22, 2.4.2.7, 2.4.2.8
   PRPP + Guanine → PPi + H+ + GMP  (cytosol)
   Genes: hpt

6. ATP:GMP phosphotransferase, EC 2.7.4.8
   ATP + H+ + GMP ⇌ ADP + GDP  (cytosol)
   Genes: gmk

7. Deoxyguanosine:orthophosphate ribosyltransferase, EC 2.4.2.1, 2.4.2.4
   Phosphate + Deoxyguanosine ⇌ Guanine + deoxyribose-1-phosphate  (cytosol)
   Genes: K6V30_RS23180 or K6V30_RS11255

8. Guanine aminohydrolase, EC 3.5.4.3
   H2O + H+ + Guanine → NH3 + XAN  (cytosol)
   Genes: K6V30_RS14580

9. Xanthosine ribohydrolase, EC 3.2.2.1, 3.2.2.8
   Xanthosine + H2O ⇌ D-Ribose + XAN  (cytosol)
   Genes: WP_016268903.1

10. Inosine ribohydrolase, EC 3.2.2.1, 3.2.2.2, 3.2.2.8
   H2O + Inosine ⇌ D-Ribose + HYXN  (cytosol)
   Genes: WP_016268903.1

11. Guanosine ribohydrolase, EC 3.2.2.1, 3.2.2.8
   H2O + Guanosine ⇌ D-Ribose + Guanine  (cytosol)
   Genes: WP_016268903.1

12. IMP:diphosphate phospho-D-ribosyltransferase, EC 2.4.2.8
   PRPP + HYXN → IMP + PPi + H+  (cytosol)
   Genes: hpt

13. IMP:L-aspartate ligase (GDP-forming), EC 6.3.4.4
   GTP + L-Aspartate + IMP → Phosphate + GDP + 2 H+ + Adenylosuccinate  (cytosol)
   Genes: WP_109115268.1

14. N6-(1,2-dicarboxyethyl)AMP AMP-lyase (fumarate-forming), EC 4.3.2.2
   Adenylosuccinate ⇌ AMP + Fumarate  (cytosol)
   Genes: purB or purB

15. 1-(5'-Phosphoribosyl)-5-amino-4-(N-succinocarboxamide)-imidazole AMP-lyase, EC 4.3.2.2
   SAICAR ⇌ H+ + Fumarate + AICAR  (cytosol)
   Genes: purB

16. 1-(5'-Phosphoribosyl)-5-amino-4-imidazolecarboxamide:pyrophosphate phosphoribosyltransferase, EC 2.4.2.7
   AICAR + PPi + H+ ⇌ 5-Amino-4-imidazolecarboxyamide + PRPP  (cytosol)
   Genes: K6V30_RS04985

17. AMP:diphosphate phospho-D-ribosyltransferase, EC 2.4.2.7, 2.4.2.8
   PRPP + Adenine → PPi + AMP + H+  (cytosol)
   Genes: K6V30_RS04985

18. 5-phosphoribosylamine:diphosphate phospho-alpha-D-ribosyltransferase (glutamate-amidating), EC 2.4.2.14
   H2O + L-Glutamine + PRPP → 5-Phosphoribosylamine + PPi + L-Glutamate + H+  (cytosol)
   Genes: WP_109115580.1 or K6V30_RS11450

19. 5-Phospho-D-ribosylamine:glycine ligase (ADP-forming), EC 6.3.4.13
   ATP + Glycine + 5-Phosphoribosylamine → ADP + Phosphate + H+ + GAR  (cytosol)
   Genes: purD

20. 10-Formyltetrahydrofolate:5'-phosphoribosylglycinamide formyltransferase, EC 2.1.2.2
   10-Formyltetrahydrofolate + GAR ⇌ H+ + Tetrahydrofolate + N-Formyl-GAR  (cytosol)
   Genes: purN

21. 10-Formyltetrahydrofolate:5'-phosphoribosyl-5-amino-4-imidazolecarboxamide formyltransferase, EC 2.1.2.3
   10-Formyltetrahydrofolate + AICAR ⇌ Tetrahydrofolate + FAICAR  (cytosol)
   Genes: purH or WP_109115571.1

22. IMP 1,2-hydrolase (decyclizing), EC 2.1.2.3, 3.5.4.10
   H2O + IMP ⇌ FAICAR  (cytosol)
   Genes: purH

23. 5'-Phosphoribosylformylglycinamide:L-glutamine amido-ligase (ADP-forming), EC 6.3.5.3
   H2O + ATP + L-Glutamine + N-Formyl-GAR → ADP + Phosphate + L-Glutamate + H+ + 5'-Phosphoribosylformylglycinamidine  (cytosol)
   Genes: purL and purL

24. 2-(Formamido)-N1-(5-phosphoribosyl)acetamidine cyclo-ligase (ADP-forming), EC 6.3.3.1
   5'-Phosphoribosylformylglycinamidine + ATP → AIR + ADP + Phosphate + H+  (cytosol)
   Genes: K6V30_RS09645

25. XMP:pyrophosphate phosphoribosyltransferase, EC 2.4.2.22, 2.4.2.8
   PRPP + XAN → PPi + H+ + XMP  (cytosol)
   Genes: xpt

26. Xanthosine 5'-phosphate phosphohydrolase, EC 3.1.3.5
   H2O + XMP → Phosphate + Xanthosine  (cytosol)
   Genes: K6V30_RS19120 or K6V30_RS01840 or K6V30_RS01835 or K6V30_RS18180 or surE

27. Xanthosine:orthophosphate ribosyltransferase, EC 2.4.2.-, 2.4.2.1
   Phosphate + Xanthosine ⇌ XAN + Ribose 1-phosphate  (cytosol)
   Genes: K6V30_RS23180 or K6V30_RS11255

28. inosine:phosphate alpha-D-ribosyltransferase, EC 2.4.2.1, 2.4.2.15
   Inosine + Phosphate ⇌ Ribose 1-phosphate + HYXN  (cytosol)
   Genes: K6V30_RS23180 or K6V30_RS11255

29. Deoxyinosine:orthophosphate ribosyltransferase, EC 2.4.2.1, 2.4.2.4
   Phosphate + Deoxyinosine ⇌ HYXN + deoxyribose-1-phosphate  (cytosol)
   Genes: K6V30_RS23180 or K6V30_RS11255

30. Deoxyadenosine:orthophosphate ribosyltransferase, EC 2.4.2.1
   Phosphate + Deoxyadenosine ⇌ deoxyribose-1-phosphate + Adenine  (cytosol)
   Genes: K6V30_RS23180 or K6V30_RS11255

31. AMP phosphoribohydrolase, EC 3.2.2.4
   H2O + AMP ⇌ ribose-5-phosphate + Adenine  (cytosol)
   Genes: K6V30_RS16195

32. Adenosine:phosphate alpha-D-ribosyltransferase, EC 2.4.2.1
   Phosphate + Adenosine ⇌ Adenine + Ribose 1-phosphate  (cytosol)
   Genes: K6V30_RS23180 or K6V30_RS11255

33. IMP:NAD+ oxidoreductase, EC 1.1.1.205
   H2O + NAD + IMP ⇌ NADH + H+ + XMP  (cytosol)
   Genes: guaB

34. Inosine 5'-monophosphate phosphohydrolase, EC 3.1.3.5, 3.1.3.99
   H2O + IMP → Phosphate + Inosine  (cytosol)
   Genes: surE or K6V30_RS01840 or K6V30_RS01835 or K6V30_RS18180 or K6V30_RS19120

35. guanosine-3',5'-bis(diphosphate) 3'-diphosphohydrolase, EC 3.1.7.2
   Guanosine 3',5'-bis(diphosphate) + H2O → PPi + GDP  (cytosol)
   Genes: K6V30_RS08560

36. ATP:AMP phosphotransferase, EC 2.7.4.3
   ATP + AMP + H+ ⇌ 2 ADP  (cytosol)
   Genes: K6V30_RS10495

37. 2'-Deoxyguanosine 5'-triphosphate:oxydized-thioredoxin 2'-oxidoreductase, EC 1.17.4.2
   GTP + trdrd → H2O + dGTP + trdox  (cytosol)
   Genes: WP_109116058.1 or WP_109116017.1 or WP_109115701.1

38. dGTP:pyruvate 2-O-phosphotransferase, EC 2.7.1.40
   dGTP + Pyruvate ⇌ dGDP + Phosphoenolpyruvate + H+  (cytosol)
   Genes: pyk

39. dATP:pyruvate 2-O-phosphotransferase, EC 2.7.1.40
   Pyruvate + dATP ⇌ Phosphoenolpyruvate + H+ + dADP  (cytosol)
   Genes: pyk

40. ATP:dAMP phosphotransferase, EC 2.7.4.11, 2.7.4.3
   dAMP + ATP + H+ ⇌ ADP + dADP  (cytosol)
   Genes: K6V30_RS10495

41. ATP:dADP phosphotransferase, EC 2.7.4.6
   ATP + dADP ⇌ ADP + dATP  (cytosol)
   Genes: ndk

42. ATP:(d)GMP phosphotransferase, EC 2.7.4.12, 2.7.4.8
   ATP + H+ + dGMP ⇌ ADP + dGDP  (cytosol)
   Genes: gmk

43. ATP:dGDP phosphotransferase, EC 2.7.4.6
   ATP + dGDP ⇌ ADP + dGTP  (cytosol)
   Genes: ndk

44. 2'-Deoxyguanosine 5'-triphosphate diphosphohydrolase, EC 3.6.1.-, 3.6.1.19
   H2O + dGTP → PPi + 2 H+ + dGMP  (cytosol)
   Genes: mazG

45. 2'-Deoxyguanosine 5'-monophosphate phosphohydrolase, EC 3.1.3.5
   dGMP + H2O → Deoxyguanosine + Phosphate  (cytosol)
   Genes: surE or K6V30_RS01840 or K6V30_RS01835 or K6V30_RS18180 or K6V30_RS19120

46. ATP:GDP phosphotransferase, EC 2.7.4.6
   ATP + GDP ⇌ ADP + GTP  (cytosol)
   Genes: ndk

47. Adenosine 5'-monophosphate phosphohydrolase, EC 3.1.3.5
   H2O + AMP → Phosphate + Adenosine  (cytosol)
   Genes: surE or K6V30_RS01840 or K6V30_RS01835 or K6V30_RS18180

48. 5-carboxyamino-1-(5-phospho-D-ribosyl)imidazole carboxymutase, EC 5.4.99.18
   5-phosphoribosyl-5-carboxyaminoimidazole ⇌ 5'-Phosphoribosyl-4-carboxy-5-aminoimidazole  (cytosol)
   Genes: WP_008763604.1

49. 1-(5-Phosphoribosyl)-5-amino-4-carboxyimidazole:L-aspartate ligase (ADP-forming), EC 6.3.2.6
   5'-Phosphoribosyl-4-carboxy-5-aminoimidazole + ATP + L-Aspartate → SAICAR + ADP + Phosphate + H+  (cytosol)
   Genes: WP_010536825.1

50. ATP:IDP phosphotransferase, EC 2.7.4.6
   ATP + IDP ⇌ ADP + ITP  (cytosol)
   Genes: ndk

51. Inosine 5'-triphosphate pyrophosphohydrolase, EC 3.6.1.-, 3.6.1.19, 3.6.1.8
   ITP + H2O → PPi + 2 H+ + IMP  (cytosol)
   Genes: K6V30_RS04370

52. ADPribose ribophosphohydrolase, EC 3.6.1.-, 3.6.1.13, 3.6.1.21
   ADPribose + H2O → AMP + 2 H+ + ribose-5-phosphate  (cytosol)
   Genes: K6V30_RS22585

53. ATP:sulfate adenylyltransferase, EC 2.7.7.4
   ATP + Sulfate → PPi + APS  (cytosol)
   Genes: cysN or cysD

54. ATP:adenylylsulfate 3'-phosphotransferase, EC 2.7.1.25
   ATP + APS → 3-phosphoadenylylsulfate + ADP + H+  (cytosol)
   Genes: cysC

55. GTP:pyruvate 2-O-phosphotransferase, EC 2.7.1.40
   Pyruvate + GTP → GDP + Phosphoenolpyruvate + H+  (cytosol)
   Genes: pyk

56. ATP:GTP 3'-diphosphotransferase, EC 2.7.6.5
   ATP + GTP → Guanosine 5'-triphosphate,3'-diphosphate + AMP + 2 H+  (cytosol)
   Genes: K6V30_RS08560 or K6V30_RS15530

57. ATP diphosphate-lyase (cyclizing; 3',5'-cyclic-AMP-forming), EC 4.6.1.1
   ATP → cAMP + PPi + H+  (cytosol)
   Genes: K6V30_RS21300

58. 2',3'-Cyclic AMP 3'-nucleotidohydrolase, EC 3.1.4.16
   2',3'-Cyclic AMP + H2O → 3'-AMP + H+  (cytosol)
   Genes: K6V30_RS18180

59. 2',3'-Cyclic GMP 3'-nucleotidohydrolase, EC 3.1.4.16
   2',3'-Cyclic GMP + H2O → Gp + H+  (cytosol)
   Genes: K6V30_RS18180

60. GTP phosphohydrolase (vesicle-releasing), EC 3.6.1.15, 3.6.1.5, 3.6.5.1
   H2O + GTP → Phosphate + GDP + H+  (cytosol)
   Genes: rsgA or rsgA

61. 2'-Deoxyadenosine 5'-monophosphate phosphohydrolase, EC 3.1.3.5
   H2O + dAMP → Phosphate + Deoxyadenosine  (cytosol)
   Genes: K6V30_RS01840 or K6V30_RS01835 or K6V30_RS18180 or surE or K6V30_RS19120

62. GTP diphosphohydrolase (diphosphate-forming), EC 3.6.1.19, 3.6.1.8
   H2O + GTP → PPi + 2 H+ + GMP  (cytosol)
   Genes: mazG

63. 2'-Deoxyguanosine 5'-diphosphate:oxidized-thioredoxin 2'-oxidoreductase, EC 1.17.4.1
   GDP + trdrd → H2O + dGDP + trdox  (cytosol)
   Genes: K6V30_RS15425 or trxA or trxA or trxA or K6V30_RS23870 or K6V30_RS14140

64. ATP diphosphohydrolase (diphosphate-forming), EC 3.6.1.8
   H2O + ATP → PPi + AMP + 2 H+  (cytosol)
   Genes: mazG

65. ATP:dIDP phosphotransferase, EC 2.7.4.6
   dIDP + ATP ⇌ ADP + dITP  (cytosol)
   Genes: ndk

66. 2'-Deoxyinosine-5'-triphosphate pyrophosphohydrolase, EC 3.6.1.-, 3.6.1.19
   dITP + H2O → dIMP + PPi + 2 H+  (cytosol)
   Genes: K6V30_RS04370

67. 2'-Deoxyadenosine 5'-triphosphate:oxydized-thioredoxin 2'-oxidoreductase, EC 1.17.4.2
   ATP + trdrd → H2O + dATP + trdox  (cytosol)
   Genes: WP_109116058.1 or WP_109116017.1 or WP_109115701.1

68. rxn04457
   5-Hydroxy-2-oxo-4-ureido-2,5-dihydro-1H-imidazole-5-carboxylate → (R)-Allantoin + CO2  (cytosol)

Genes: hpt, K6V30_RS23180, K6V30_RS11255, purB, K6V30_RS04985, K6V30_RS04370, cysC, K6V30_RS08560, K6V30_RS10495, K6V30_RS19120, K6V30_RS01840, K6V30_RS01835, K6V30_RS18180, surE, K6V30_RS16195, pyk, guaA, WP_109114937.1, WP_109116058.1, WP_109116017.1, WP_109115701.1, WP_016268903.1, WP_109115580.1, K6V30_RS11450, ndk, WP_109115268.1, gmk, WP_010536825.1, xpt, purH, WP_008763604.1, K6V30_RS22585, purD, cysN, cysD, K6V30_RS15530, K6V30_RS21300, K6V30_RS09645, WP_109115571.1, guaB, rsgA, mazG, purL, K6V30_RS15425, trxA, K6V30_RS23870, K6V30_RS14140, K6V30_RS14580, purN